Lactobacillus xiangfangensis strain LMG 26013 (Tjmoutinho/Lactobacillus): D-Glutamine and D-glutamate metabolism
Organism: Lactiplantibacillus xiangfangensis
3 reactions and 4 genes.
The model file names no subsystems; reactions are grouped by the subsystem or pathway that their identifiers have in BiGG, VMH, KEGG or MetaCyc, so a group may be only a fragment of its pathway.

1. glutamate racemase (rxn00193_c), EC 5.1.1.3
   L-Glutamate <=> D-Glutamate  (cytosol)
   Genes: (942150_._3_._peg_._1397 or 942150_._3_._peg_._2170) or 942150_._3_._peg_._59

2. UDP-N-acetylmuramoyl-L-alanine:D-glutamate ligase(ADP-forming) (rxn02008_c), EC 6.3.2.9
   ATP + D-Glutamate + UDP-N-acetylmuramoyl-L-alanine => ADP + Phosphate + H+ + UDP-N-acetylmuramoyl-L-alanyl-D-glutamate  (cytosol)
   Genes: 942150_._3_._peg_._69

3. UDP-N-acetylmuramate:L-alanine ligase (ADP-forming) (rxn02286_c), EC 6.3.2.8
   ATP + L-Alanine + UDP-MurNAc => ADP + Phosphate + H+ + UDP-N-acetylmuramoyl-L-alanine  (cytosol)

Genes: 942150_._3_._peg_._69, 942150_._3_._peg_._1397, 942150_._3_._peg_._2170, 942150_._3_._peg_._59